Pathway: Biosynthesis of nucleotide sugars - Streptomyces thermocarboxydus K155
KEGG pathway sthc01250
Organism: Streptomyces thermocarboxydus K155
Projected from a reference pathway through KEGG orthologs, so not all of it need apply to this organism.
Only part of this genome's gene assignments is listed here.
Class: Pathway map

UDP-GlcNAc biosynthesis, prokaryotes, Fru-6P => UDP-GlcNAc (module M00909, complete in this genome)
1) D-Fructose 6-phosphate => D-Glucosamine 6-phosphate. Reaction R00768.
2) D-Glucosamine 6-phosphate => alpha-D-Glucosamine 1-phosphate. Reaction R02060.
3) alpha-D-Glucosamine 1-phosphate => N-Acetyl-alpha-D-glucosamine 1-phosphate. Acetyl-CoA + alpha-D-Glucosamine 1-phosphate <=> CoA + N-Acetyl-alpha-D-glucosamine 1-phosphate (R05332, EC 2.3.1.157). Catalysed by bifunctional UDP-N-acetylglucosamine pyrophosphorylase / glucosamine-1-phosphate N-acetyltransferase: glmU (AY578_13325).
4) N-Acetyl-alpha-D-glucosamine 1-phosphate => UDP-N-acetyl-alpha-D-glucosamine. UTP + N-Acetyl-alpha-D-glucosamine 1-phosphate <=> Diphosphate + UDP-N-acetyl-alpha-D-glucosamine (R00416, EC 2.7.7.23). Catalysed by bifunctional UDP-N-acetylglucosamine pyrophosphorylase / glucosamine-1-phosphate N-acetyltransferase: glmU.

Further reactions
- D-Glucose 1-phosphate => ADP-glucose. ATP + D-Glucose 1-phosphate <=> Diphosphate + ADP-glucose (R00948, EC 2.7.7.27). Catalysed by glucose-1-phosphate adenylyltransferase: glgC (AY578_30025).

Modules complete in this genome
- UDP-GlcNAc biosynthesis, prokaryotes, Fru-6P => UDP-GlcNAc (M00909)
- UDP-MurNAc biosynthesis, Fru-6P => UDP-MurNAc (M00995)
